GCA_040096145.1 (dienerlab/2026_strain_course): m-cresol degradation
Organism: an organism or community that the file does not name
8 reactions and 17 genes.

reaction | equation | compartment | EC | gene rule | PMID
rxn00958_c0: 4-Hydroxybenzaldehyde:NADP+ oxidoreductase | H2O + NADP + p-Hydroxybenzaldehyde ⇌ 2 H+ + NADPH + 4-Hydroxybenzoate | cytosol | 1.2.1.96 | JBBMFH010000007_1_132 or JBBMFH010000012_1_32 or JBBMFH010000012_1_91 or JBBMFH010000016_1_84 or JBBMFH010000017_1_39 or JBBMFH010000024_1_24 or JBBMFH010000029_1_24 or JBBMFH010000029_1_8 or JBBMFH010000035_1_39 or JBBMFH010000042_1_10 | -
rxn01902_c0: Phenylethylalcohol:NAD+ oxidoreductase | NAD + 2-phenylethanol ⇌ H+ + NADH + alpha-Tolualdehyde | cytosol | 1.1.1.1 | JBBMFH010000005_1_43 or JBBMFH010000012_1_48 or JBBMFH010000019_1_57 or JBBMFH010000020_1_18 or JBBMFH010000021_1_49 or JBBMFH010000036_1_31 or JBBMFH010000064_1_4 | -
rxn02996_c0: 4-Hydroxyphenylethanol:NAD+ oxidoreductase | NAD + Tyrosol ⇌ H+ + NADH + 4-Hydroxyphenylacetaldehyde | cytosol | 1.1.1.1 | JBBMFH010000005_1_43 or JBBMFH010000012_1_48 or JBBMFH010000019_1_57 or JBBMFH010000020_1_18 or JBBMFH010000021_1_49 or JBBMFH010000036_1_31 or JBBMFH010000064_1_4 | -
rxn03601_c0: p-Methylbenzaldehyde:NADP+ oxidoreductase | H2O + NADP + p-Tolualdehyde ⇌ 2 H+ + NADPH + Toluate | cytosol | 1.2.1.28 | - | -
rxn12782_c0: Benzaldehyde dehydrogenase | H2O + NAD + p-Tolualdehyde ⇌ 2 H+ + NADH + Toluate | cytosol | 1.2.1.28 | - | -
rxn03934_c0: rxn03934 | H2O + NADP + o-Tolualdehyde ⇌ 2 H+ + NADPH + o-Toluate | cytosol | 1.2.1.28 | - | -
rxn03935_c0: rxn03935 | H2O + NADP + m-Tolualdehyde ⇌ 2 H+ + NADPH + m-toluate | cytosol | 1.2.1.28 | - | -
rxn12781_c0: Benzaldehyde dehydrogenase | H2O + NAD + m-Tolualdehyde ⇌ 2 H+ + NADH + m-toluate | cytosol | 1.2.1.28 | - | -